One subsystem of KBase model GCF_000025905.1, a genome-scale metabolic model of Coraliomargarita akajimensis DSM 45221: 52 reactions and 39 genes.
The model file names no subsystems; reactions are grouped by the subsystem or pathway that their identifiers have in BiGG, VMH, KEGG or MetaCyc, so a group may be only a fragment of its pathway.

1. ADNt2r
   H+ [extracellular space] + Adenosine [extracellular space] <-> H+ [cytosol] + Adenosine [cytosol]
   Genes: CAKA_RS02620

2. Transport of dicarboxylates, extracellular, EC 2.A.56.-.-
   H+ [extracellular space] + Fumarate [extracellular space] <-> H+ [cytosol] + Fumarate [cytosol]
   Genes: CAKA_RS03985 and CAKA_RS02175

3. Transport of succinate, extracellular, EC 2.A.56.-.-
   Succinate [extracellular space] + H+ [extracellular space] <-> Succinate [cytosol] + H+ [cytosol]
   Genes: CAKA_RS03985 and CAKA_RS02175

4. Lead (Pb+2) ABC transporter
   H2O [cytosol] + ATP [cytosol] + Pb [cytosol] -> ADP [cytosol] + Phosphate [cytosol] + H+ [cytosol] + Pb [extracellular space]
   Genes: CAKA_RS07705 and CAKA_RS00075

5. oligopeptide-transporting ATPase, EC 3.6.3.23, 3.A.1.5.-
   H2O [cytosol] + ATP [cytosol] + L-alanylglycine [extracellular space] -> ADP [cytosol] + Phosphate [cytosol] + H+ [cytosol] + L-alanylglycine [cytosol]
   Genes: CAKA_RS05875 or (CAKA_RS05890 and CAKA_RS08225) or CAKA_RS05885 or (CAKA_RS08215 and CAKA_RS05900)

6. deoxyuridine transport in via proton symport
   H+ [extracellular space] + Deoxyuridine [extracellular space] <-> H+ [cytosol] + Deoxyuridine [cytosol]
   Genes: CAKA_RS02620

7. Dipeptide transport via ABC system (ala-thr), EC 3.A.1.5.-
   H2O [cytosol] + ATP [cytosol] + ala-L-Thr-L [extracellular space] -> ADP [cytosol] + Phosphate [cytosol] + H+ [cytosol] + ala-L-Thr-L [cytosol]
   Genes: CAKA_RS05875 or (CAKA_RS05890 and CAKA_RS08225) or CAKA_RS05885 or (CAKA_RS08215 and CAKA_RS05900)

8. Dipeptide transport via ABC system (ala-glu), EC 3.A.1.5.-
   H2O [cytosol] + ATP [cytosol] + ala-L-glu-L [extracellular space] -> ADP [cytosol] + Phosphate [cytosol] + H+ [cytosol] + ala-L-glu-L [cytosol]
   Genes: CAKA_RS05875 or (CAKA_RS05890 and CAKA_RS08225) or CAKA_RS05885 or (CAKA_RS08215 and CAKA_RS05900)

9. salicin transport via PEP:Pyr PTS
   Phosphoenolpyruvate [cytosol] + Salicin [extracellular space] <-> Pyruvate [cytosol] + Salicin-6P [cytosol]
   Genes: CAKA_RS02110

10. INSt2r
   H+ [extracellular space] + Inosine [extracellular space] <-> H+ [cytosol] + Inosine [cytosol]
   Genes: CAKA_RS02620

11. Transport of cytidine, extracellular
   H+ [extracellular space] + Cytidine [extracellular space] <-> H+ [cytosol] + Cytidine [cytosol]
   Genes: CAKA_RS02620

12. Transport of thymidine, extracellular
   H+ [extracellular space] + Thymidine [extracellular space] <-> H+ [cytosol] + Thymidine [cytosol]
   Genes: CAKA_RS02620

13. oligopeptide-transporting ATPase, EC 3.6.3.23, 3.A.1.5.-
   H2O [cytosol] + ATP [cytosol] + Cys-Gly [extracellular space] -> ADP [cytosol] + Phosphate [cytosol] + H+ [cytosol] + Cys-Gly [cytosol]
   Genes: CAKA_RS05875 or (CAKA_RS05890 and CAKA_RS08225) or CAKA_RS05885 or (CAKA_RS08215 and CAKA_RS05900)

14. Ammonia transport via diffusion
   NH3 [extracellular space] <-> NH3 [cytosol]
   Genes: CAKA_RS12735 and CAKA_RS00815 and CAKA_RS12745

15. oligopeptide-transporting ATPase, EC 3.6.3.23, 3.A.1.5.-
   H2O [cytosol] + ATP [cytosol] + Gly-Met [extracellular space] -> ADP [cytosol] + Phosphate [cytosol] + H+ [cytosol] + Gly-Met [cytosol]
   Genes: CAKA_RS05875 or (CAKA_RS05890 and CAKA_RS08225) or CAKA_RS05885 or (CAKA_RS08215 and CAKA_RS05900)

16. cytochrome oxidase bo3 (ubiquinol-8: 2.5 protons)
   0.5 O2 [cytosol] + 2.5 H+ [cytosol] + Ubiquinol-8 [cytosol] -> H2O [cytosol] + 2.5 H+ [extracellular space] + Ubiquinone-8 [cytosol]
   Genes: (CAKA_RS10110 and CAKA_RS10105) or CAKA_RS08620

17. Transport of deoxyadenosine, extracellular
   H+ [extracellular space] + Deoxyadenosine [extracellular space] <-> H+ [cytosol] + Deoxyadenosine [cytosol]
   Genes: CAKA_RS02620

18. oligopeptide-transporting ATPase, EC 3.6.3.23, 3.A.1.5.-
   H2O [cytosol] + ATP [cytosol] + ala-L-asp-L [extracellular space] -> ADP [cytosol] + Phosphate [cytosol] + H+ [cytosol] + ala-L-asp-L [cytosol]
   Genes: CAKA_RS05875 or (CAKA_RS05890 and CAKA_RS08225) or CAKA_RS05885 or (CAKA_RS08215 and CAKA_RS05900)

19. Transport of deoxycytidine, extracellular
   H+ [extracellular space] + Deoxycytidine [extracellular space] <-> H+ [cytosol] + Deoxycytidine [cytosol]
   Genes: CAKA_RS02620

20. Gly-Phe ABC transporters, EC 3.A.1.5.-
   H2O [cytosol] + ATP [cytosol] + Gly-Phe [extracellular space] -> ADP [cytosol] + Phosphate [cytosol] + H+ [cytosol] + Gly-Phe [cytosol]
   Genes: CAKA_RS05875 or (CAKA_RS05890 and CAKA_RS08225) or CAKA_RS05885 or (CAKA_RS08215 and CAKA_RS05900)

21. Gly-Cys ABC transporters, EC 3.A.1.5.-
   H2O [cytosol] + ATP [cytosol] + Gly-Cys [extracellular space] -> ADP [cytosol] + Phosphate [cytosol] + H+ [cytosol] + Gly-Cys [cytosol]
   Genes: CAKA_RS05875 or (CAKA_RS05890 and CAKA_RS08225) or CAKA_RS05885 or (CAKA_RS08215 and CAKA_RS05900)

22. deoxyguanosine transport in via proton symport
   H+ [extracellular space] + Deoxyguanosine [extracellular space] <-> H+ [cytosol] + Deoxyguanosine [cytosol]
   Genes: CAKA_RS02620

23. oligopeptide-transporting ATPase, EC 3.6.3.23, 3.A.1.5.-
   H2O [cytosol] + ATP [cytosol] + Gly-Gln [extracellular space] -> ADP [cytosol] + Phosphate [cytosol] + H+ [cytosol] + Gly-Gln [cytosol]
   Genes: CAKA_RS05875 or (CAKA_RS05890 and CAKA_RS08225) or CAKA_RS05885 or (CAKA_RS08215 and CAKA_RS05900)

24. deoxyinosine transport in via proton symport
   H+ [extracellular space] + Deoxyinosine [extracellular space] <-> H+ [cytosol] + Deoxyinosine [cytosol]
   Genes: CAKA_RS02620

25. ATP phosphohydrolase (vitamin B12-importing), EC 3.6.3.33
   H2O [cytosol] + ATP [cytosol] + Vitamin B12r [extracellular space] -> ADP [cytosol] + Phosphate [cytosol] + H+ [cytosol] + Vitamin B12r [cytosol]
   Genes: CAKA_RS08805 and CAKA_RS08795

26. Mg2+-importing ATPase, EC 3.6.3.2, 7.2.2.m
   H2O [cytosol] + ATP [cytosol] + Mg [extracellular space] -> ADP [cytosol] + Phosphate [cytosol] + H+ [cytosol] + Mg [cytosol]

27. Gly-Try ABC transporters, EC 3.A.1.5.-
   H2O [cytosol] + ATP [cytosol] + Gly-Tyr [extracellular space] -> ADP [cytosol] + Phosphate [cytosol] + H+ [cytosol] + Gly-Tyr [cytosol]
   Genes: CAKA_RS05875 or (CAKA_RS05890 and CAKA_RS08225) or CAKA_RS05885 or (CAKA_RS08215 and CAKA_RS05900)

28. Proton sodium antiport
   H+ [cytosol] + Na+ [extracellular space] <-> H+ [extracellular space] + Na+ [cytosol]
   Genes: CAKA_RS05440 or CAKA_RS02115 or CAKA_RS02115

29. Guanosine ion-coupled transport
   H+ [extracellular space] + Guanosine [extracellular space] <-> H+ [cytosol] + Guanosine [cytosol]
   Genes: CAKA_RS02620

30. chlorideion transport out via diffusion
   Cl- [cytosol] <-> Cl- [extracellular space]
   Genes: CAKA_RS02000 and CAKA_RS01280

31. oligopeptide-transporting ATPase, EC 3.6.3.23, 3.A.1.5.-
   H2O [cytosol] + ATP [cytosol] + Ala-Leu [extracellular space] -> ADP [cytosol] + Phosphate [cytosol] + H+ [cytosol] + Ala-Leu [cytosol]
   Genes: CAKA_RS05875 or (CAKA_RS05890 and CAKA_RS08225) or CAKA_RS05885 or (CAKA_RS08215 and CAKA_RS05900)

32. oligopeptide-transporting ATPase, EC 3.6.3.23
   H2O [cytosol] + ATP [cytosol] + gly-asp-L [extracellular space] -> ADP [cytosol] + Phosphate [cytosol] + H+ [cytosol] + gly-asp-L [cytosol]
   Genes: CAKA_RS05875 or (CAKA_RS05890 and CAKA_RS08225) or CAKA_RS05885 or (CAKA_RS08215 and CAKA_RS05900)

33. nitrate transport in via proton symport
   H+ [extracellular space] + Nitrate [extracellular space] <-> H+ [cytosol] + Nitrate [cytosol]
   Genes: CAKA_RS01640

34. Hypoxanthine ion-coupled transport
   H+ [extracellular space] + HYXN [extracellular space] <-> H+ [cytosol] + HYXN [cytosol]
   Genes: CAKA_RS05320

35. Dipeptide transport via ABC system (gly-pro-L), EC 3.A.1.5.-
   H2O [cytosol] + ATP [cytosol] + gly-pro-L [extracellular space] -> ADP [cytosol] + Phosphate [cytosol] + H+ [cytosol] + gly-pro-L [cytosol]
   Genes: CAKA_RS05875 or (CAKA_RS05890 and CAKA_RS08225) or CAKA_RS05885 or (CAKA_RS08215 and CAKA_RS05900)

36. sulfate transport in via proton symport, EC 2.A.53.-.-
   Sulfate [extracellular space] + H+ [extracellular space] <-> Sulfate [cytosol] + H+ [cytosol]
   Genes: CAKA_RS01170 and CAKA_RS07870 and CAKA_RS05865

37. cytochrome-c oxidase (H+/e- = 2), EC 1.9.3.1
   0.5 O2 [cytosol] + 6 H+ [cytosol] + 2 Cytochrome c2+ [cytosol] <-> H2O [cytosol] + 4 H+ [extracellular space] + 2 Cytochrome c3+ [cytosol]
   Genes: CAKA_RS00135 and CAKA_RS03170 and CAKA_RS03160 and CAKA_RS03165

38. Gly-Leu ABC transporters, EC 3.A.1.5.-
   H2O [cytosol] + ATP [cytosol] + Gly-Leu [extracellular space] -> ADP [cytosol] + Phosphate [cytosol] + H+ [cytosol] + Gly-Leu [cytosol]
   Genes: CAKA_RS05875 or (CAKA_RS05890 and CAKA_RS08225) or CAKA_RS05885 or (CAKA_RS08215 and CAKA_RS05900)

39. ABC-type manganese permease complex, EC 3.6.3.35, 3.A.1.15.-, 7.2.2.c
   H2O [cytosol] + ATP [cytosol] + Mn2+ [extracellular space] -> ADP [cytosol] + Phosphate [cytosol] + Mn2+ [cytosol] + H+ [cytosol]
   Genes: CAKA_RS13675 and CAKA_RS13680 and CAKA_RS13670 and CAKA_RS13665

40. O2 transport via diffusion
   O2 [extracellular space] <-> O2 [cytosol]

41. Vitamin ABC transport
   H2O [cytosol] + ATP [cytosol] + Vitamin B12 [extracellular space] -> ADP [cytosol] + Phosphate [cytosol] + H+ [cytosol] + Vitamin B12 [cytosol]
   Genes: CAKA_RS08805 and CAKA_RS08795

42. Dipeptide transport via ABC system (gly-glu)
   H2O [cytosol] + ATP [cytosol] + gly-glu-L [extracellular space] -> ADP [cytosol] + Phosphate [cytosol] + H+ [cytosol] + gly-glu-L [cytosol]
   Genes: CAKA_RS05875 or (CAKA_RS05890 and CAKA_RS08225) or CAKA_RS05885 or (CAKA_RS08215 and CAKA_RS05900)

43. oligopeptide-transporting ATPase, EC 3.6.3.23, 3.A.1.5.-
   H2O [cytosol] + ATP [cytosol] + Ala-Gln [extracellular space] -> ADP [cytosol] + Phosphate [cytosol] + H+ [cytosol] + Ala-Gln [cytosol]
   Genes: CAKA_RS05875 or (CAKA_RS05890 and CAKA_RS08225) or CAKA_RS05885 or (CAKA_RS08215 and CAKA_RS05900)

44. Uracil permease, EC 2.A.40.-.-
   H+ [extracellular space] + Uracil [extracellular space] <-> H+ [cytosol] + Uracil [cytosol]
   Genes: CAKA_RS07690

45. Dipeptide transport via ABC system (met-ala), EC 3.A.1.5.-
   H2O [cytosol] + ATP [cytosol] + met-L-ala-L [extracellular space] -> ADP [cytosol] + Phosphate [cytosol] + H+ [cytosol] + met-L-ala-L [cytosol]
   Genes: CAKA_RS05875 or (CAKA_RS05890 and CAKA_RS08225) or CAKA_RS05885 or (CAKA_RS08215 and CAKA_RS05900)

46. Dipeptide transport via ABC system (gly-asn), EC 3.A.1.5.-
   H2O [cytosol] + ATP [cytosol] + gly-asn-L [extracellular space] -> ADP [cytosol] + Phosphate [cytosol] + H+ [cytosol] + gly-asn-L [cytosol]
   Genes: CAKA_RS05875 or (CAKA_RS05890 and CAKA_RS08225) or CAKA_RS05885 or (CAKA_RS08215 and CAKA_RS05900)

47. oligopeptide-transporting ATPase, EC 3.6.3.23, 3.A.1.5.-
   H2O [cytosol] + ATP [cytosol] + Ala-His [extracellular space] -> ADP [cytosol] + Phosphate [cytosol] + H+ [cytosol] + Ala-His [cytosol]
   Genes: CAKA_RS05875 or (CAKA_RS05890 and CAKA_RS08225) or CAKA_RS05885 or (CAKA_RS08215 and CAKA_RS05900)

48. CO2 transporter via diffusion
   CO2 [extracellular space] <-> CO2 [cytosol]

49. transport of 4-hydroxybenzyl alcohol [extraorganism-cytosol](passive)
   4-Hydroxy-benzylalcohol [cytosol] -> 4-Hydroxy-benzylalcohol [extracellular space]

50. cobalt transport in/out via permease (no H+)
   Co2+ [extracellular space] -> Co2+ [cytosol]

51. Copper transport via ABC system
   H2O [cytosol] + ATP [cytosol] + Cu2+ [extracellular space] -> ADP [cytosol] + Phosphate [cytosol] + Cu2+ [cytosol] + H+ [cytosol]
   Genes: CAKA_RS07705 and CAKA_RS00075 and CAKA_RS07250

52. Copper-transporting ATPase, EC 3.6.3.-, 3.6.3.4, 3.A.3.-.-
   H2O [cytosol] + ATP [cytosol] + Cu2+ [cytosol] -> ADP [cytosol] + Phosphate [cytosol] + Cu2+ [extracellular space] + H+ [cytosol]
   Genes: CAKA_RS07705 and CAKA_RS00075 and CAKA_RS07250

Subsystem: Transport